One subsystem of SRR9206183.asm1 (Gibbons-Lab/2021_microbiome_course_data), a genome-scale metabolic model of an organism or community that the file does not name: 11 reactions and 8 genes.
The model file names no subsystems; reactions are grouped by the subsystem or pathway that their identifiers have in BiGG, VMH, KEGG or MetaCyc, so a group may be only a fragment of its pathway.

reaction | equation | compartment | EC | gene rule | PMID
Murein D,D-carboxypeptidase (murein5p3p) (periplasm) | H2O + Two linked disacharide pentapeptide and tripeptide murein units (uncrosslinked, middle of chain) => D-Alanine + Two linked disacharide tetrapeptide and tripeptide murein units (uncrosslinked, middle of chain) | periplasm | 3.4.16.4 | k141_112_73 | -
Murein polymerizing transglycosylase | 2 Undecaprenyl-diphospho-N-acetylmuramoyl-(N-acetylglucosamine)-L-ala-D-glu-meso-2,6-diaminopimeloyl-D-ala-D-ala [cytosol] => 2 H+ [cytosol] + Two linked disacharide pentapeptide murein units (uncrosslinked, middle of chain) [periplasm] + 2 Undecaprenyl diphosphate [cytosol] | several | - | k141_111_103 or k141_84_101 or k141_91_24 or (k141_111_103 and k141_91_24) or (k141_26_78 and k141_91_24) or (k141_84_101 and k141_91_24) | -
Murein crosslinking transpeptidase 1A:(A2pm->D-ala) (periplasm) | Two linked disacharide pentapeptide murein units (uncrosslinked, middle of chain) => D-Alanine + Two disacharide linked murein units, pentapeptide crosslinked tetrapeptide (A2pm->D-ala) (middle of chain) | periplasm | - | k141_81_9 or k141_84_101 or k141_91_19 or (k141_81_9 and k141_84_101) | -
Murein D,D-carboxypeptidase (murein5px4p) (periplasm) | H2O + Two disacharide linked murein units, pentapeptide crosslinked tetrapeptide (A2pm->D-ala) (middle of chain) => D-Alanine + Two disacharide linked murein units, tetrapeptide corsslinked tetrapeptide (A2pm->D-ala) (middle of chain) | periplasm | 3.4.16.4 | k141_112_73 | -
Murein crosslinking transpeptidase 1B:(A2pm->A2pm) (periplasm) | Two linked disacharide pentapeptide murein units (uncrosslinked, middle of chain) => D-Alanyl-D-alanine + Two disacharide linked murein units, pentapeptide corsslinked tripeptide (A2pm->A2pm) (middle of chain) | periplasm | - | k141_81_9 or k141_84_101 | -
Murein L,D-carboxypeptidase (murein5px3p) (periplasm) | H2O + Two disacharide linked murein units, pentapeptide corsslinked tripeptide (A2pm->A2pm) (middle of chain) => D-Alanyl-D-alanine + Two disacharide linked murein units, tripeptide crosslinked tripeptide (A2pm->A2pm) (middle of chain) | periplasm | 3.4.17.13 | - | -
Murein D,D-carboxypeptidase (murein5p5p) (periplasm) | H2O + Two linked disacharide pentapeptide murein units (uncrosslinked, middle of chain) => D-Alanine + Two linked disacharide pentapeptide and tetrapeptide murein units (uncrosslinked, middle of chain) | periplasm | 3.4.16.4 | k141_112_73 | -
Murein D,D-carboxypeptidase (murein5p4p) (periplasm) | H2O + Two linked disacharide pentapeptide and tetrapeptide murein units (uncrosslinked, middle of chain) => D-Alanine + Two linked disacharide tetrapeptide murein units (uncrosslinked, middle of chain) | periplasm | 3.4.16.4 | k141_112_73 | -
Murein polymerizing transglycosylase 2 (three linked units) | Two linked disacharide pentapeptide murein units (uncrosslinked, middle of chain) [periplasm] + Undecaprenyl-diphospho-N-acetylmuramoyl-(N-acetylglucosamine)-L-ala-D-glu-meso-2,6-diaminopimeloyl-D-ala-D-ala [cytosol] => H+ [cytosol] + Three linked disacharide pentapeptide murein units (uncrosslinked, middle of chain) [periplasm] + Undecaprenyl diphosphate [cytosol] | several | - | k141_111_103 or k141_67_15 or k141_84_101 or k141_91_24 or (k141_111_103 and k141_91_24) or (k141_26_78 and k141_91_24) or (k141_84_101 and k141_91_24) | -
Murein crosslinking transpeptidase 1A:(A2pm->D-ala) (periplasm) | Three linked disacharide pentapeptide murein units (uncrosslinked, middle of chain) => 2 D-Alanine + Three disacharide linked murein units (pentapeptide crosslinked tetrapeptide (A2pm->D-ala) tetrapeptide corsslinked tetrapeptide (A2pm->D-ala)) (middle of chain) | periplasm | - | k141_81_9 or k141_84_101 or k141_91_19 or (k141_81_9 and k141_84_101) | -
Murein D,D-carboxypeptidase (murein5px4px4p) (periplasm) | H2O + Three disacharide linked murein units (pentapeptide crosslinked tetrapeptide (A2pm->D-ala) tetrapeptide corsslinked tetrapeptide (A2pm->D-ala)) (middle of chain) => D-Alanine + Three disacharide linked murein units (tetrapeptide crosslinked tetrapeptide (A2pm->D-ala) & tetrapeptide corsslinked tetrapeptide (A2pm->D-ala)) (middle of chain) | periplasm | 3.4.16.4 | k141_112_73 | -

Subsystem: Murein Biosynthesis